Faecimonas_sp017886705_corn_gapFilled_adapted (ParkinsonLab/Chicken_microbiome): CMP-legionaminate biosynthesis I
Organism: an organism or community that the file does not name
3 reactions and 2 genes.

reaction | equation | compartment | EC | gene rule | PMID
rxn00555_c0: L-glutamine:D-fructose-6-phosphate isomerase (deaminating) | L-Glutamine + D-fructose-6-phosphate <=> L-Glutamate + D-Glucosamine phosphate | cytosol | 2.6.1.16, 5.3.1.19 | k141_178_9609_7840 | -
rxn15064_c0: L-glutamine:D-fructose-6-phosphate isomerase (deaminating) | L-Glutamine + 6-O-phosphonato-beta-D-fructofuranose <=> L-Glutamate + D-Glucosamine phosphate | cytosol | 2.6.1.16, 5.3.1.19 | k141_178_9609_7840 | -
rxn01485_c0: D-Glucosamine 1-phosphate 1,6-phosphomutase | D-Glucosamine1-phosphate <=> D-Glucosamine phosphate | cytosol | 5.4.2.10 | k141_201_253_1617 | -